AGORA2 Bacillus thuringiensis BMB171: Transport, extracellular (part 2 of 2)
Organism: Bacillus thuringiensis BMB171
182 reactions and 226 genes.

reaction | equation | compartment | EC | gene rule | PMID
GLYGLUabc: Glycyl-L-glutamate transport via ABC system | ATP [cytosol] + Glycyl-L-glutamate [extracellular space] + H2O [cytosol] -> ADP [cytosol] + Glycyl-L-glutamate [cytosol] + H+ [cytosol] + phosphate [cytosol] | several | - | (BMB171_RS01060 or BMB171_RS04610 or BMB171_RS01260 or BMB171_RS06030) or (BMB171_RS11015 or BMB171_RS06020 or BMB171_RS04600 or BMB171_RS01250 or BMB171_RS01050 or BMB171_RS04160) or (BMB171_RS06025 or BMB171_RS01255 or BMB171_RS04605 or BMB171_RS01055) or (BMB171_RS04590 or BMB171_RS17770 or BMB171_RS14185 or BMB171_RS01065 or BMB171_RS10015 or BMB171_RS06010 or BMB171_RS06040 or BMB171_RS14005 or BMB171_RS01090 or BMB171_RS17760 or BMB171_RS01240 or BMB171_RS17765 or BMB171_RS01095 or BMB171_RS09215 or BMB171_RS04340) | -
GLYLEUPEPT1tc: Transport of Glycylleucine by the Apical Pept1 Amino Acid Transporters | Glycylleucine [extracellular space] + H+ [extracellular space] -> Glycylleucine [cytosol] + H+ [cytosol] | several | - | (BMB171_RS04610 or BMB171_RS01060 or BMB171_RS06030 or BMB171_RS01260) or (BMB171_RS04600 or BMB171_RS06020 or BMB171_RS11015 or BMB171_RS04160 or BMB171_RS01050 or BMB171_RS01250) or (BMB171_RS06025 or BMB171_RS04605 or BMB171_RS01255 or BMB171_RS01055) or (BMB171_RS10015 or BMB171_RS04590 or BMB171_RS14185 or BMB171_RS17770 or BMB171_RS01065 or BMB171_RS06010 or BMB171_RS06040 or BMB171_RS17765 or BMB171_RS01240 or BMB171_RS01095 or BMB171_RS04340 or BMB171_RS09215 or BMB171_RS14005 or BMB171_RS17760 or BMB171_RS01090) | -
GLYMETabc: Glycyl-L-methionine transport via ABC system | ATP [cytosol] + Glycyl-L-methionine [extracellular space] + H2O [cytosol] -> ADP [cytosol] + Glycyl-L-methionine [cytosol] + H+ [cytosol] + phosphate [cytosol] | several | - | (BMB171_RS01260 or BMB171_RS06030 or BMB171_RS04610 or BMB171_RS01060) or (BMB171_RS11015 or BMB171_RS06020 or BMB171_RS04600 or BMB171_RS01250 or BMB171_RS01050 or BMB171_RS04160) or (BMB171_RS01055 or BMB171_RS01255 or BMB171_RS04605 or BMB171_RS06025) or (BMB171_RS10015 or BMB171_RS17770 or BMB171_RS01065 or BMB171_RS14185 or BMB171_RS04590 or BMB171_RS06040 or BMB171_RS06010 or BMB171_RS04340 or BMB171_RS09215 or BMB171_RS01240 or BMB171_RS17765 or BMB171_RS01095 or BMB171_RS01090 or BMB171_RS17760 or BMB171_RS14005) | -
GLYPHEabc: Glycyl-L-phenylalanine transport via ABC system | ATP [cytosol] + Glycylphenylalanine [extracellular space] + H2O [cytosol] -> ADP [cytosol] + Glycylphenylalanine [cytosol] + H+ [cytosol] + phosphate [cytosol] | several | - | (BMB171_RS01060 or BMB171_RS04610 or BMB171_RS06030 or BMB171_RS01260) or (BMB171_RS04600 or BMB171_RS11015 or BMB171_RS06020 or BMB171_RS01050 or BMB171_RS04160 or BMB171_RS01250) or (BMB171_RS01055 or BMB171_RS04605 or BMB171_RS01255 or BMB171_RS06025) or (BMB171_RS09215 or BMB171_RS04340 or BMB171_RS17765 or BMB171_RS01240 or BMB171_RS01095 or BMB171_RS17760 or BMB171_RS01090 or BMB171_RS14005 or BMB171_RS10015 or BMB171_RS01065 or BMB171_RS17770 or BMB171_RS14185 or BMB171_RS04590 or BMB171_RS06040 or BMB171_RS06010) | -
GLYPROabc: Glycyl-L-proline transport via ABC system | ATP [cytosol] + Glycylproline [extracellular space] + H2O [cytosol] -> ADP [cytosol] + Glycylproline [cytosol] + H+ [cytosol] + phosphate [cytosol] | several | - | (BMB171_RS04610 or BMB171_RS01060 or BMB171_RS01260 or BMB171_RS06030) or (BMB171_RS01250 or BMB171_RS01050 or BMB171_RS04160 or BMB171_RS11015 or BMB171_RS06020 or BMB171_RS04600) or (BMB171_RS01055 or BMB171_RS06025 or BMB171_RS01255 or BMB171_RS04605) or (BMB171_RS06040 or BMB171_RS06010 or BMB171_RS17770 or BMB171_RS14185 or BMB171_RS01065 or BMB171_RS04590 or BMB171_RS10015 or BMB171_RS01090 or BMB171_RS17760 or BMB171_RS14005 or BMB171_RS09215 or BMB171_RS04340 or BMB171_RS01240 or BMB171_RS17765 or BMB171_RS01095) | -
GLYTYRabc: Glycyl-L-tyrosine transport via ABC system | ATP [cytosol] + Glycyl-L-tyrosine [extracellular space] + H2O [cytosol] -> ADP [cytosol] + Glycyl-L-tyrosine [cytosol] + H+ [cytosol] + phosphate [cytosol] | several | - | (BMB171_RS01060 or BMB171_RS04610 or BMB171_RS01260 or BMB171_RS06030) or (BMB171_RS04600 or BMB171_RS06020 or BMB171_RS11015 or BMB171_RS04160 or BMB171_RS01050 or BMB171_RS01250) or (BMB171_RS01055 or BMB171_RS01255 or BMB171_RS04605 or BMB171_RS06025) or (BMB171_RS04340 or BMB171_RS09215 or BMB171_RS17765 or BMB171_RS01095 or BMB171_RS01240 or BMB171_RS17760 or BMB171_RS01090 or BMB171_RS14005 or BMB171_RS10015 or BMB171_RS01065 or BMB171_RS17770 or BMB171_RS14185 or BMB171_RS04590 or BMB171_RS06040 or BMB171_RS06010) | -
H2Ot: H2O Transport via Diffusion | H2O [extracellular space] <-> H2O [cytosol] | several | - | - | -
HEMEti: Heme transport via ABC system | ATP [cytosol] + H2O [cytosol] + Protoheme [extracellular space] -> ADP [cytosol] + H+ [cytosol] + Protoheme [cytosol] + phosphate [cytosol] | several | 3.6.3.41 | - | -
HEXSabc: hexanesulfonate transport via ABC system | ATP [cytosol] + H2O [cytosol] + hexanesulfonate [extracellular space] -> ADP [cytosol] + H+ [cytosol] + hexanesulfonate [cytosol] + phosphate [cytosol] | several | - | BMB171_RS14370 and BMB171_RS14365 and BMB171_RS14375 | -
HG2abc: Mercury (Hg+2) ABC transporter | ATP [cytosol] + H2O [cytosol] + Hg2+ [cytosol] -> ADP [cytosol] + H+ [cytosol] + Hg2+ [extracellular space] + phosphate [cytosol] | several | - | BMB171_RS18485 or BMB171_RS02375 or BMB171_RS28540 | -
HYXNt: Hypoxanthine Transport | Hypoxanthine [extracellular space] <-> Hypoxanthine [cytosol] | several | - | BMB171_RS03915 or BMB171_RS03540 | -
ILEabc: L-isoleucine transport via ABC system | ATP [cytosol] + H2O [cytosol] + L-isoleucine [extracellular space] -> ADP [cytosol] + H+ [cytosol] + L-isoleucine [cytosol] + phosphate [cytosol] | several | - | 714359.3.1827_22.peg or 714359.3.1828_25.peg or 714359.3.1829_24.peg or 714359.3.1830_23.peg or 714359.3.1831_26.peg | -
ILEt2r: L-isoleucine reversible transport via proton symport | H+ [extracellular space] + L-isoleucine [extracellular space] <-> H+ [cytosol] + L-isoleucine [cytosol] | several | - | BMB171_RS09425 or BMB171_RS10120 or BMB171_RS07285 or BMB171_RS03520 or BMB171_RS22630 or BMB171_RS04165 | -
ILEt4: Transport of L-Isoleucine  via Sodium Symport | L-isoleucine [extracellular space] + Sodium [extracellular space] -> L-isoleucine [cytosol] + Sodium [cytosol] | several | - | 714359.3.1376_27.peg or 714359.3.1811_27.peg or 714359.3.1949_27.peg or 714359.3.4487_27.peg or 714359.3.634_27.peg or 714359.3.635_28.peg or 714359.3.741_27.peg | -
INDPYRD: Indole-3-pyruvate decarboxylase | H+ + Indolepyruvate <-> CO2 + indol-3-ylacetaldehyde | cytosol | 4.1.1.43, 4.1.1.74 | BMB171_RS12045 | -
ISETACabc: isethionate transport via ABC system | ATP [cytosol] + H2O [cytosol] + Isethionic acid [extracellular space] -> ADP [cytosol] + H+ [cytosol] + Isethionic acid [cytosol] + phosphate [cytosol] | several | - | BMB171_RS14365 and BMB171_RS14375 and BMB171_RS14370 | -
ISNZDp: Isoniazid permease | Isoniazid [extracellular space] <-> Isoniazid [cytosol] | several | - | - | -
LCYSTabc: L-cysteate transport via ABC system | L-cysteate(1-) [extracellular space] + ATP [cytosol] + H2O [cytosol] -> L-cysteate(1-) [cytosol] + ADP [cytosol] + H+ [cytosol] + phosphate [cytosol] | several | - | BMB171_RS14365 and BMB171_RS14375 and BMB171_RS14370 | -
LEUabc: L-leucine transport via ABC system | ATP [cytosol] + H2O [cytosol] + L-leucine [extracellular space] -> ADP [cytosol] + H+ [cytosol] + L-leucine [cytosol] + phosphate [cytosol] | several | - | 714359.3.1827_22.peg or 714359.3.1828_25.peg or 714359.3.1829_24.peg or 714359.3.1830_23.peg or 714359.3.1831_26.peg | -
LEUt2r: L-leucine reversible transport via proton symport | H+ [extracellular space] + L-leucine [extracellular space] <-> H+ [cytosol] + L-leucine [cytosol] | several | - | BMB171_RS10120 or BMB171_RS09425 or BMB171_RS04165 or BMB171_RS03520 or BMB171_RS22630 or BMB171_RS07285 | -
LEUt4: Transport of L-Leucine via Sodium Symport | L-leucine [extracellular space] + Sodium [extracellular space] -> L-leucine [cytosol] + Sodium [cytosol] | several | - | 714359.3.1376_27.peg or 714359.3.1811_27.peg or 714359.3.1949_27.peg or 714359.3.4487_27.peg or 714359.3.634_27.peg or 714359.3.635_28.peg or 714359.3.741_27.peg | -
LYSt3: L-lysine transport out via proton antiport (cytoplasm to extracellular) | H+ [extracellular space] + L-lysine [cytosol] -> H+ [cytosol] + L-lysine [extracellular space] | several | - | BMB171_RS08135 or BMB171_RS11770 or BMB171_RS09800 | -
L_LACt2r: L-Lactate Reversible Transport via Proton Symport | H+ [extracellular space] + L-lactate [extracellular space] <-> H+ [cytosol] + L-lactate [cytosol] | several | - | BMB171_RS03160 or BMB171_RS26075 or BMB171_RS06320 | -
MALTHXabc: maltohexaose transport via ABC system | ATP [cytosol] + H2O [cytosol] + Maltohexaose [extracellular space] -> ADP [cytosol] + H+ [cytosol] + Maltohexaose [cytosol] + phosphate [cytosol] | several | - | BMB171_RS19910 or BMB171_RS19905 or BMB171_RS19930 or BMB171_RS19915 | -
MALTTRabc: Maltotriose transport via ABC system | ATP [cytosol] + H2O [cytosol] + maltotriose [extracellular space] -> ADP [cytosol] + H+ [cytosol] + maltotriose [cytosol] + phosphate [cytosol] | several | 3.6.3 | BMB171_RS19915 and BMB171_RS19905 and BMB171_RS19910 and BMB171_RS19930 | -
MALTabc: maltose transport via ABC system | ATP [cytosol] + H2O [cytosol] + Maltose [extracellular space] -> ADP [cytosol] + H+ [cytosol] + Maltose [cytosol] + phosphate [cytosol] | several | 3.6.3.19 | BMB171_RS19930 or (BMB171_RS19910 and BMB171_RS19905 and BMB171_RS19915) | -
MALTpts: maltose transport via PEP:Pyr PTS | Maltose [extracellular space] + Phosphoenolpyruvate [cytosol] -> Maltose 6-phosphate [cytosol] + Pyruvate [cytosol] | several | - | BMB171_RS02185 and BMB171_RS20100 and unknown gene and BMB171_RS02185 | -
MANpts: D-mannose transport via PEP:Pyr PTS | D-Mannose [extracellular space] + Phosphoenolpyruvate [cytosol] -> D-Mannose 6-phosphate [cytosol] + Pyruvate [cytosol] | several | - | unknown genes and BMB171_RS20100 and unknown gene | -
MEOHt2: Methanol Diffusion | methanol [extracellular space] <-> methanol [cytosol] | several | - | - | -
METALAabc: L-methionyl-L-alanine transport via ABC system | ATP [cytosol] + H2O [cytosol] + L-methionyl-L-alanine [extracellular space] -> ADP [cytosol] + H+ [cytosol] + L-methionyl-L-alanine [cytosol] + phosphate [cytosol] | several | - | (BMB171_RS01060 or BMB171_RS04610 or BMB171_RS06030 or BMB171_RS01260) or (BMB171_RS06020 or BMB171_RS11015 or BMB171_RS04600 or BMB171_RS01250 or BMB171_RS04160 or BMB171_RS01050) or (BMB171_RS01055 or BMB171_RS06025 or BMB171_RS01255 or BMB171_RS04605) or (BMB171_RS14005 or BMB171_RS17760 or BMB171_RS01090 or BMB171_RS17765 or BMB171_RS01095 or BMB171_RS01240 or BMB171_RS04340 or BMB171_RS09215 or BMB171_RS04590 or BMB171_RS17770 or BMB171_RS01065 or BMB171_RS14185 or BMB171_RS10015 or BMB171_RS06010 or BMB171_RS06040) | -
METDabc: D-methionine transport via ABC system | ATP [cytosol] + H2O [cytosol] + D-Methionine [extracellular space] -> ADP [cytosol] + H+ [cytosol] + D-Methionine [cytosol] + phosphate [cytosol] | several | - | unknown gene and (BMB171_RS00995 or BMB171_RS01835 or BMB171_RS24870) and (BMB171_RS00985 or BMB171_RS24880 or BMB171_RS01830) | -
METSOX1abc: L-methionine S-oxide transport via ABC system | ATP [cytosol] + H2O [cytosol] + L-Methionine Sulfoxide [extracellular space] -> ADP [cytosol] + H+ [cytosol] + L-Methionine Sulfoxide [cytosol] + phosphate [cytosol] | several | - | unknown gene and (BMB171_RS24880 or BMB171_RS01830 or BMB171_RS00985) and (BMB171_RS00995 or BMB171_RS24870 or BMB171_RS01835) | -
METSOX2abc: L-methionine R-oxide transport via ABC system | ATP [cytosol] + H2O [cytosol] + L-methionine-R-sulfoxide [extracellular space] -> ADP [cytosol] + H+ [cytosol] + L-methionine-R-sulfoxide [cytosol] + phosphate [cytosol] | several | - | (BMB171_RS24880 or BMB171_RS01830 or BMB171_RS00985) and (BMB171_RS24870 or BMB171_RS01835 or BMB171_RS00995) and unknown gene | -
METabc: L-methionine transport via ABC system | ATP [cytosol] + H2O [cytosol] + L-methionine [extracellular space] -> ADP [cytosol] + H+ [cytosol] + L-methionine [cytosol] + phosphate [cytosol] | several | - | 714359.3.166_24.peg or 714359.3.167_23.peg or 714359.3.168_25.peg or 714359.3.2548_26.peg or 714359.3.2549_27.peg or 714359.3.2550_28.peg or 714359.3.309_23.peg or 714359.3.310_24.peg or 714359.3.311_25.peg or 714359.3.4911_25.peg or 714359.3.4912_25.peg or 714359.3.4913_24.peg or 714359.3.4914_23.peg | -
METt2r: L-methionine reversible transport via proton symport | H+ [extracellular space] + L-methionine [extracellular space] <-> H+ [cytosol] + L-methionine [cytosol] | several | - | 714359.3.1369.peg | -
MK8t: Menaquinone Secretion/ Uptake (Menaquinone 8) | Menaquinone 8 [cytosol] <-> Menaquinone 8 [extracellular space] | several | - | - | -
MNLpts: mannitol transport via PEP:Pyr PTS | D-Mannitol [extracellular space] + Phosphoenolpyruvate [cytosol] -> D-Mannitol 1-phosphate [cytosol] + Pyruvate [cytosol] | several | - | BMB171_RS20100 and unknown genes | -
MNt2: manganese transport in via proton symport | H+ [extracellular space] + Mn2+ [extracellular space] -> H+ [cytosol] + Mn2+ [cytosol] | several | - | BMB171_RS09260 | -
MOBDabc: molybdate transport via ABC system | ATP [cytosol] + H2O [cytosol] + Molybdate [extracellular space] -> ADP [cytosol] + H+ [cytosol] + Molybdate [cytosol] + phosphate [cytosol] | several | 3.6.3.29 | BMB171_RS01130 | -
MOPSabc: MOPS transport via ABC system | ATP [cytosol] + H2O [cytosol] + 3-(n-Morpholino)Propanesulfonic Acid [extracellular space] -> ADP [cytosol] + H+ [cytosol] + 3-(n-Morpholino)Propanesulfonic Acid [cytosol] + phosphate [cytosol] | several | - | BMB171_RS14370 and BMB171_RS14365 and BMB171_RS14375 | -
MSO3abc: methanesulfonate transport via ABC system (periplasm) | ATP [cytosol] + H2O [cytosol] + methanesulfonate [extracellular space] -> ADP [cytosol] + H+ [cytosol] + methanesulfonate [cytosol] + phosphate [cytosol] | several | - | BMB171_RS14365 and BMB171_RS14375 and BMB171_RS14370 | -
NACUP: Uptake of Nicotinic Acid | Nicotinate [extracellular space] -> Nicotinate [cytosol] | several | - | 714359.3.5356.peg | -
NAt3_1: Sodium Proton Antiporter (H:Na Is 1:1) | H+ [extracellular space] + Sodium [cytosol] <-> H+ [cytosol] + Sodium [extracellular space] | several | - | (BMB171_RS04245 or BMB171_RS25190 or BMB171_RS23610) or BMB171_RS03565 or (BMB171_RS03565 and BMB171_RS01970) | -
NH4tb: Transport of Ammonium ion | Ammonium [extracellular space] <-> Ammonium [cytosol] | several | 3.2.1.18 | - | -
NMNP: NMN permease | NMN [extracellular space] -> NMN [cytosol] | several | - | 714359.3.191_8.peg | -
NO3t2: nitrate transport in via proton symport | H+ [extracellular space] + Nitrate [extracellular space] -> H+ [cytosol] + Nitrate [cytosol] | several | - | BMB171_RS10550 | -
NO3t7: nitrate transport in via nitrite antiport | Nitrite [cytosol] + Nitrate [extracellular space] -> Nitrite [extracellular space] + Nitrate [cytosol] | several | - | 714359.3.2036_9.peg | -
O2t5i: O2 transport in via diffusion | O2 [extracellular space] -> O2 [cytosol] | several | - | - | -
OXAte: Oxalate secretion by diffusion | oxalate(2-) [cytosol] -> oxalate(2-) [extracellular space] | several | - | - | -
PBt: Lead (Pb+2) ABC transporter | ATP [cytosol] + H2O [cytosol] + Lead [cytosol] -> ADP [cytosol] + H+ [cytosol] + Lead [extracellular space] + phosphate [cytosol] | several | - | BMB171_RS18485 or BMB171_RS02375 or BMB171_RS28540 | -
PIMEtr: pimelate transport via diffusion, reversible | Pimelate [extracellular space] <-> Pimelate [cytosol] | several | - | - | -
PIabc: phosphate transport via ABC system | ATP [cytosol] + H2O [cytosol] + phosphate [extracellular space] -> ADP [cytosol] + H+ [cytosol] + 2 phosphate [cytosol] | several | 3.6.3.27 | BMB171_RS21295 and (BMB171_RS03660 or BMB171_RS21300) and (BMB171_RS21305 or BMB171_RS03655) and (BMB171_RS03650 or BMB171_RS21310) | -
PIt6bi: PIt6b irreversible | H+ [extracellular space] + phosphate [extracellular space] -> H+ [cytosol] + phosphate [cytosol] | several | - | BMB171_RS28480 or BMB171_RS07345 | -
PIt7ir | 3 Sodium [extracellular space] + phosphate [extracellular space] -> 3 Sodium [cytosol] + phosphate [cytosol] | several | - | BMB171_RS04085 | -
PNTOt4: Pantothenate sodium symporter | Sodium [extracellular space] + (R)-Pantothenate [extracellular space] -> Sodium [cytosol] + (R)-Pantothenate [cytosol] | several | - | 714359.3.3471_1.peg or 714359.3.3562.peg | -
PPIt2e: Diphosphate export via proton symport | H+ [cytosol] + Diphosphate [cytosol] -> H+ [extracellular space] + Diphosphate [extracellular space] | several | - | BMB171_RS07345 or BMB171_RS28480 | -
PROPAT4te: Transport of Proline via Pat4 | L-proline [extracellular space] <-> L-proline [cytosol] | several | - | BMB171_RS14805 | -
PROt2: L proline transport in via proton symport | H+ [extracellular space] + L-proline [extracellular space] -> H+ [cytosol] + L-proline [cytosol] | several | - | BMB171_RS14805 | -
PROt4: Na+/Proline-L Symporter | Sodium [extracellular space] + L-proline [extracellular space] -> Sodium [cytosol] + L-proline [cytosol] | several | - | BMB171_RS06270 | -
PTRCabc: Putrescine-ABC transport | ATP [cytosol] + H2O [cytosol] + Putrescine [extracellular space] -> ADP [cytosol] + H+ [cytosol] + phosphate [cytosol] + Putrescine [cytosol] | several | 3.6.3.31 | BMB171_RS06515 and unknown gene and BMB171_RS06510 and BMB171_RS06505 and unknown genes and BMB171_RS06500 | -
RIBFLVt2r: riboflavin transport in via proton symport reversible | H+ [extracellular space] + Riboflavin [extracellular space] <-> H+ [cytosol] + Riboflavin [cytosol] | several | - | BMB171_RS07485 | -
RIBFLVt3: Riboflavin Transport (ATP Dependent) | ATP [cytosol] + H2O [cytosol] + Riboflavin [extracellular space] -> ADP [cytosol] + H+ [cytosol] + phosphate [cytosol] + Riboflavin [cytosol] | several | - | 714359.3.1415.peg | -
SALCpts: salicin transport via PEP:Pyr PTS | Phosphoenolpyruvate [cytosol] + Salicin [extracellular space] -> Pyruvate [cytosol] + Salicin 6-phosphate [cytosol] | several | - | BMB171_RS20100 and unknown genes | -
SBTpts: D sorbitol transport via PEPPyr PTS | Phosphoenolpyruvate [cytosol] + D-glucitol [extracellular space] -> Pyruvate [cytosol] + D-Sorbitol 6-phosphate [cytosol] | several | - | unknown genes and BMB171_RS20100 and unknown gene | -
SO4t2: sulfate transport in via proton symport | H+ [extracellular space] + sulfate [extracellular space] <-> H+ [cytosol] + sulfate [cytosol] | several | - | BMB171_RS03360 or BMB171_RS04510 | -
SPMDabc: spermidine transport via ABC system | ATP [cytosol] + H2O [cytosol] + Spermidine [extracellular space] -> ADP [cytosol] + H+ [cytosol] + phosphate [cytosol] + Spermidine [cytosol] | several | 3.6.3.31 | unknown gene and BMB171_RS06500 and unknown gene and BMB171_RS06510 and unknown gene and BMB171_RS06515 and BMB171_RS06505 | -
SUCCt2r: succinate transport via proton symport | H+ [extracellular space] + Succinate [extracellular space] <-> H+ [cytosol] + Succinate [cytosol] | several | - | - | -
SUCpts: sucrose transport via PEP:Pyr PTS | Phosphoenolpyruvate [cytosol] + Sucrose [extracellular space] -> Pyruvate [cytosol] + Sucrose 6-phosphate [cytosol] | several | 2.7.1.69 | unknown gene and BMB171_RS20100 and BMB171_RS03945 and BMB171_RS03945 | -
SULFACabc: sulfoacetate transport via ABC system | ATP [cytosol] + H2O [cytosol] + sulfoacetate [extracellular space] -> ADP [cytosol] + H+ [cytosol] + phosphate [cytosol] + sulfoacetate [cytosol] | several | - | BMB171_RS14375 and BMB171_RS14365 and BMB171_RS14370 | -
SULabc: sulfate transport via ABC system | ATP [cytosol] + H2O [cytosol] + sulfate [extracellular space] -> ADP [cytosol] + H+ [cytosol] + phosphate [cytosol] + sulfate [cytosol] | several | 3.6.3.25 | BMB171_RS05585 and BMB171_RS05570 and BMB171_RS05575 and BMB171_RS05580 | -
TAURabc: taurine transport via ABC system | ATP [cytosol] + H2O [cytosol] + Taurine [extracellular space] -> ADP [cytosol] + H+ [cytosol] + phosphate [cytosol] + Taurine [cytosol] | several | 3.6.3.36 | BMB171_RS14365 and BMB171_RS14375 and BMB171_RS14370 | -
THMabc: thiamine transport via ABC system | ATP [cytosol] + H2O [cytosol] + Thiamin [extracellular space] -> ADP [cytosol] + H+ [cytosol] + phosphate [cytosol] + Thiamin [cytosol] | several | - | 714359.3.391_24.peg or 714359.3.392_23.peg or 714359.3.393_25.peg or 714359.3.4728_25.peg or 714359.3.670_25.peg or 714359.3.671_24.peg or 714359.3.672_23.peg | -
TREpts: trehalose transport via PEP:Pyr PTS | Phosphoenolpyruvate [cytosol] + Trehalose [extracellular space] -> Pyruvate [cytosol] + alpha,alpha-Trehalose 6-phosphate [cytosol] | several | 2.7.1.69 | BMB171_RS20100 and BMB171_RS03255 and BMB171_RS03255 and unknown gene | -
TSULabc: thiosulfate transport via ABC system | ATP [cytosol] + H2O [cytosol] + thiosulfate(2-) [extracellular space] -> ADP [cytosol] + H+ [cytosol] + phosphate [cytosol] + thiosulfate(2-) [cytosol] | several | 3.6.3.25 | BMB171_RS05570 or BMB171_RS05585 | -
URAt2: uracil transport in via proton symport | H+ [extracellular space] + uracil [extracellular space] -> H+ [cytosol] + uracil [cytosol] | several | - | BMB171_RS19290 | -
VALabc: L-valine transport via ABC system | ATP [cytosol] + H2O [cytosol] + L-valine [extracellular space] -> ADP [cytosol] + H+ [cytosol] + phosphate [cytosol] + L-valine [cytosol] | several | - | 714359.3.1827_22.peg or 714359.3.1828_25.peg or 714359.3.1829_24.peg or 714359.3.1830_23.peg or 714359.3.1831_26.peg | -
VALt2r: L-valine reversible transport via proton symport | H+ [extracellular space] + L-valine [extracellular space] <-> H+ [cytosol] + L-valine [cytosol] | several | - | BMB171_RS03520 or BMB171_RS22630 or BMB171_RS04165 or BMB171_RS07285 or BMB171_RS10120 or BMB171_RS09425 | -
VALt4: L-Valine Transport in via Sodium Symport | Sodium [extracellular space] + L-valine [extracellular space] -> Sodium [cytosol] + L-valine [cytosol] | several | - | 714359.3.1376_27.peg or 714359.3.1811_27.peg or 714359.3.1949_27.peg or 714359.3.4487_27.peg or 714359.3.634_27.peg or 714359.3.635_28.peg or 714359.3.741_27.peg | -
XANt2: xanthine transport in via proton symport | H+ [extracellular space] + Xanthine [extracellular space] -> H+ [cytosol] + Xanthine [cytosol] | several | - | 714359.3.1510.peg or 714359.3.5332.peg | -
r1144: Major Facilitator (Mfs) Tcdb:2.A.18.6.3 | L-glutamate [extracellular space] + Sodium [extracellular space] -> L-glutamate [cytosol] + Sodium [cytosol] | several | - | BMB171_RS07015 or BMB171_RS26005 | -
r2137: Major Facilitator(MFS) TCDB:2.A.1.14.6 | Chloride [extracellular space] <-> Chloride [cytosol] | several | - | BMB171_RS27005 | -
r2471: Major Facilitator (Mfs) Tcdb:2.A.18.8.1 | H+ [extracellular space] + L-serine [extracellular space] -> H+ [cytosol] + L-serine [cytosol] | several | - | BMB171_RS03535 or BMB171_RS16810 | -
r2526: Major Facilitator (Mfs) Tcdb:2.A.1.44.1 | L-serine [extracellular space] <-> L-serine [cytosol] | several | - | 714359.3.3308_11.peg | -
t7ACZP: 7-Aminoclonazepam transport, reversible, hypothetical reaction | 7-Aminoclonazepam [extracellular space] <-> 7-Aminoclonazepam [cytosol] | several | - | - | -
tANZP: 7-Amino Nitrozepam transport, reversible, hypothetical reaction | 7-Amino Nitrozepam [extracellular space] <-> 7-Amino Nitrozepam [cytosol] | several | - | - | -
tCAP: Chloramphenicol transport, reversible, hypothetical reaction | Chloramphenicol [extracellular space] <-> Chloramphenicol [cytosol] | several | - | - | -
tCZP: Clonazepam transport, reversible, hypothetical reaction | Clonazepam [extracellular space] <-> Clonazepam [cytosol] | several | - | - | -
tNCAP: Nitrosochloramphenicol transport, reversible, hypothetical reaction | Nitrosochloramphenicol [extracellular space] <-> Nitrosochloramphenicol [cytosol] | several | - | - | -
tNZP: Nitrazepam transport, reversible, hypothetical reaction | Nitrazepam, Benzalin, Neozepam [extracellular space] <-> Nitrazepam, Benzalin, Neozepam [cytosol] | several | - | - | -
Cuabc: Copper transport via ABC system | ATP [cytosol] + Cu2+ [extracellular space] + H2O [cytosol] -> ADP [cytosol] + Cu2+ [cytosol] + H+ [cytosol] + phosphate [cytosol] | several | 3.6.3.4 | BMB171_RS18485 or BMB171_RS28540 or BMB171_RS02375 | -
Cut1: Copper export via ATPase | ATP [cytosol] + Cu2+ [cytosol] + H2O [cytosol] -> ADP [cytosol] + Cu2+ [extracellular space] + H+ [cytosol] + phosphate [cytosol] | several | 3.6.3, 3.6.3.4 | BMB171_RS18485 or BMB171_RS02375 or BMB171_RS28540 | -
MG2abc: magnesium transport via ABC system | ATP [cytosol] + H2O [cytosol] + magnesium [extracellular space] -> ADP [cytosol] + H+ [cytosol] + magnesium [cytosol] + phosphate [cytosol] | several | 3.6.3.2 | - | -
MGt5: magnesium transport in/out via permease (no H+) | magnesium [cytosol] <-> magnesium [extracellular space] | several | - | BMB171_RS20295 or BMB171_RS15560 or BMB171_RS10060 | -
RIBABCte: D-ribose transport out via ABC system | ATP [cytosol] + H2O [cytosol] + D-ribose [cytosol] -> ADP [cytosol] + H+ [cytosol] + phosphate [cytosol] + D-ribose [extracellular space] | several | - | BMB171_RS03415 and BMB171_RS03410 and BMB171_RS03400 and BMB171_RS03405 | -
RIBabc: D-ribose transport via ABC system | ATP [cytosol] + H2O [cytosol] + D-ribose [extracellular space] -> ADP [cytosol] + H+ [cytosol] + phosphate [cytosol] + D-ribose [cytosol] | several | 3.6.3.17 | BMB171_RS03410 and BMB171_RS03400 and BMB171_RS03415 and BMB171_RS03405 | -